Bordbar2011_HumanErythrocyteMet_COBRA (SBRG/bigg_models_data): Vitamin B6 Metabolism
Organism: an organism or community that the file does not name
8 reactions and 4 genes.

1. pyridoxamine kinase, EC 2.7.1.35
   ATP + Pyridoxamine -> ADP + H+ + Pyridoxamine 5'-phosphate  (cytoplasm)
   Genes: PdxK.1

2. pyridoxamine 5'-phosphate oxidase, EC 1.4.3.5
   H2O + O2 + Pyridoxamine 5'-phosphate -> Hydrogen peroxide + Ammonium + Pyridoxal 5'-phosphate  (cytoplasm)
   Genes: PnpO.1

3. pyridoxine 5'-phosphate oxidase
   O2 + Pyridoxine 5'-phosphate <-> Hydrogen peroxide + Pyridoxal 5'-phosphate  (cytoplasm)
   Genes: PnpO.1

4. Pyridoxal 5-phosphate phosphatase, EC 3.1.3.74
   H2O + Pyridoxal 5'-phosphate -> Phosphate + Pyridoxal  (cytoplasm)
   Genes: PdxP.1

5. pyridoxal dehydrogenase, EC 1.2.3.8
   H2O + O2 + Pyridoxal -> 4-Pyridoxate + Hydrogen peroxide  (cytoplasm)
   Genes: Aox1.1

6. pyridoxal kinase, EC 2.7.1.35
   ATP + Pyridoxal -> ADP + H+ + Pyridoxal 5'-phosphate  (cytoplasm)
   Genes: PdxK.1

7. Pyridoxine 5-phosphate phosphatase, EC 3.1.3.74
   H2O + Pyridoxine 5'-phosphate -> Phosphate + Pyridoxine  (cytoplasm)
   Genes: PdxP.1

8. pyridoxine kinase, EC 2.7.1.35
   ATP + Pyridoxine -> ADP + H+ + Pyridoxine 5'-phosphate  (cytoplasm)
   Genes: PdxK.1

Genes: PnpO.1, PdxP.1, PdxK.1, Aox1.1